Lactobacillus casei 12A (Tjmoutinho/Lactobacillus): Valine, leucine and isoleucine degradation
Organism: Lacticaseibacillus casei 12A
13 reactions and 5 genes.
The model file names no subsystems; reactions are grouped by the subsystem or pathway that their identifiers have in BiGG, VMH, KEGG or MetaCyc, so a group may be only a fragment of its pathway.

reaction | equation | compartment | EC | gene rule | PMID
rxn01925_c: 2-methylpropanoyl-CoA:enzyme N6-(dihydrolipoyl)lysine S-(2-methylpropanoyl)transferase | Dihydrolipoamide + Isobutyryl-CoA ⇌ CoA + S-(2-Methylpropionyl)-dihydrolipoamide | cytosol | 2.3.1.168 | 1051650_._8_._peg_._1694 | -
rxn07431_c: rxn07431 | Lipoamide + 2-Methyl-1-hydroxypropyl-TPP ⇌ TPP + S-(2-Methylpropionyl)-dihydrolipoamide | cytosol | 1.2.4.4 | 1051650_._8_._peg_._1695 and 1051650_._8_._peg_._1696 | -
rxn07434_c: rxn07434 | TPP + H+ + 3MOP → CO2 + 2-Methyl-1-hydroxybutyl-TPP | cytosol | 1.2.4.4 | 1051650_._8_._peg_._1695 and 1051650_._8_._peg_._1696 | -
rxn07435_c: rxn07435 | Lipoamide + 2-Methyl-1-hydroxybutyl-TPP ⇌ TPP + S-(2-Methylbutanoyl)-dihydrolipoamide-E | cytosol | 1.2.4.4 | 1051650_._8_._peg_._1695 and 1051650_._8_._peg_._1696 | -
rxn07433_c: rxn07433 | Lipoamide + 3-Methyl-1-hydroxybutyl-TPP ⇌ TPP + S-(3-Methylbutanoyl)-dihydrolipoamide-E | cytosol | 1.2.4.4 | 1051650_._8_._peg_._1695 and 1051650_._8_._peg_._1696 | -
rxn07430_c: rxn07430 | TPP + H+ + 3-Methyl-2-oxobutanoate → CO2 + 2-Methyl-1-hydroxypropyl-TPP | cytosol | 1.2.4.4 | 1051650_._8_._peg_._1695 and 1051650_._8_._peg_._1696 | -
rxn07432_c: rxn07432 | TPP + H+ + 4MOP → CO2 + 3-Methyl-1-hydroxybutyl-TPP | cytosol | 1.2.4.4 | 1051650_._8_._peg_._1695 and 1051650_._8_._peg_._1696 | -
rxn06586_c: 3-methylbutanoyl-CoA:enzyme N6-(dihydrolipoyl)lysine S-(3-methylbutanoyl)transferase | Dihydrolipoamide + Isovaleryl-CoA ⇌ CoA + S-(3-Methylbutanoyl)-dihydrolipoamide-E | cytosol | 2.3.1.168 | 1051650_._8_._peg_._1694 | -
rxn06335_c: (S)-2-methylbutanoyl-CoA:enzyme N6-(dihydrolipoyl)lysine S-(2-methylbutanoyl)transferase | Dihydrolipoamide + 2-Methylbutyryl-CoA ⇌ CoA + S-(2-Methylbutanoyl)-dihydrolipoamide-E | cytosol | 2.3.1.168 | 1051650_._8_._peg_._1694 | -
rxn01575_c: L-Isoleucine:2-oxoglutarate aminotransferase | 2-Oxoglutarate + L-Isoleucine ⇌ L-Glutamate + 3MOP | cytosol | 2.6.1.42 | 1051650_._8_._peg_._1362 | -
rxn00903_c: L-Valine:2-oxoglutarate aminotransferase | 2-Oxoglutarate + L-Valine ⇌ L-Glutamate + 3-Methyl-2-oxobutanoate | cytosol | 2.6.1.42, 2.6.1.6 | 1051650_._8_._peg_._1362 | -
rxn00806_c: L-Leucine:2-oxoglutarate aminotransferase | 2-Oxoglutarate + L-Leucine ⇌ L-Glutamate + 4MOP | cytosol | 2.6.1.42, 2.6.1.6, 2.6.1.67 | 1051650_._8_._peg_._1362 | -
rxn00676_c: acetyl-CoA:propanoyl-CoA 2-C-acetyltransferase | Acetyl-CoA + Propionyl-CoA ⇌ CoA + 2-Methylacetoacetyl-CoA | cytosol | 2.3.1.16, 2.3.1.9 | 1051650_._8_._peg_._95 | -

Genes: 1051650_._8_._peg_._1695, 1051650_._8_._peg_._1696, 1051650_._8_._peg_._1694, 1051650_._8_._peg_._1362, 1051650_._8_._peg_._95